One subsystem of Lactobacillus pobuzihii strain NBRC 103219 (Tjmoutinho/Lactobacillus), a genome-scale metabolic model of Ligilactobacillus pobuzihii: 4 reactions and 10 genes.
The model file names no subsystems; reactions are grouped by the subsystem or pathway that their identifiers have in BiGG, VMH, KEGG or MetaCyc, so a group may be only a fragment of its pathway.

1. glycerol:NAD+ 2-oxidoreductase, EC 1.1.1.6
   NAD + Glycerol <=> NADH + H+ + Glycerone  (cytosol)
   Genes: (449659_._4_._peg_._1126 or 449659_._4_._peg_._1414) or (449659_._4_._peg_._1126 or 449659_._4_._peg_._1414)

2. ATP:glycerol 3-phosphotransferase, EC 2.7.1.30
   ATP + Glycerol <=> ADP + H+ + Glycerol-3-phosphate  (cytosol)
   Genes: 449659_._4_._peg_._2084 or 449659_._4_._peg_._377

3. Glycerol:NAD+ oxidoreductase, EC 1.1.1.-, 1.1.1.1, 1.1.1.21
   NAD + Glycerol <=> NADH + H+ + D-Glyceraldehyde  (cytosol)
   Genes: 449659_._4_._peg_._1036 or 449659_._4_._peg_._1386 or 449659_._4_._peg_._354 or 449659_._4_._peg_._499

4. propane-1,3-diol:NAD+ 1-oxidoreductase, EC 1.1.1.202
   NAD + 1,3-Propanediol <=> NADH + H+ + 3-Hydroxypropanal  (cytosol)
   Genes: (449659_._4_._peg_._1716 or 449659_._4_._peg_._743) or (449659_._4_._peg_._1716 or 449659_._4_._peg_._743)

Genes: 449659_._4_._peg_._1126, 449659_._4_._peg_._1414, 449659_._4_._peg_._2084, 449659_._4_._peg_._377, 449659_._4_._peg_._1036, 449659_._4_._peg_._1386, 449659_._4_._peg_._354, 449659_._4_._peg_._499, 449659_._4_._peg_._1716, 449659_._4_._peg_._743

Subsystem: Glycerolipid metabolism